Pathway: Biosynthesis of secondary metabolites - Streptococcus suis D9 (serotype 7) (part 2 of 2)
KEGG pathway ssq01110
Organism: Streptococcus suis D9 (serotype 7) (Prokaryotes > Bacteria > Bacilli > Streptococcus)
Projected from a reference pathway through KEGG orthologs, so not all of it need apply to this organism.

[Further reactions]
3-Phospho-D-glycerate <=> 3-Phospho-D-glyceroyl phosphate. ATP + 3-Phospho-D-glycerate <=> ADP + 3-Phospho-D-glyceroyl phosphate (R01512, EC 2.7.2.3). Catalysed by phosphoglycerate kinase: pgk (SSUD9_0163).
3-Phospho-D-glycerate <=> 3-Phosphonooxypyruvate. 3-Phospho-D-glycerate + NAD+ <=> 3-Phosphonooxypyruvate + NADH + H+ (R01513, EC 1.1.1.95). Catalysed by D-3-phosphoglycerate dehydrogenase / 2-oxoglutarate reductase: SSUD9_0838.
L-Serine <=> Pyruvate. L-Serine <=> Pyruvate + Ammonia (R00220, EC 4.3.1.17, 4.3.1.19). Catalysed by L-serine dehydratase: sdhB (SSUD9_2164); threonine dehydratase: SSUD9_1911.
L-Serine <=> O-Phospho-L-serine. O-Phospho-L-serine + H2O <=> L-Serine + Orthophosphate (R00582, EC 3.1.3.3). Catalysed by phosphoserine phosphatase: SSUD9_1516.
O-Phospho-L-serine <=> 3-Phosphonooxypyruvate. O-Phospho-L-serine + 2-Oxoglutarate <=> 3-Phosphonooxypyruvate + L-Glutamate (R04173, EC 2.6.1.52). Catalysed by phosphoserine aminotransferase: serC (SSUD9_0836).
L-Cystathionine <=> L-Homocysteine. L-Cystathionine + H2O <=> L-Homocysteine + Ammonia + Pyruvate (R01286, EC 4.4.1.13). Catalysed by cysteine-S-conjugate beta-lyase: SSUD9_1553.
2-(2'-Methylthio)ethylmalic acid <=> 3-(2'-Methylthio)ethylmalic acid (R08620, EC 4.2.1.170). Catalysed by 3-isopropylmalate/(R)-2-methylmalate dehydratase large subunit: leuC.
2-Oxo-5-methylthiopentanoic acid <=> Homomethionine. 2-Oxo-5-methylthiopentanoic acid + L-Amino acid <=> Homomethionine + 2-Oxo acid (R08622, EC 2.6.1.-). Catalysed by branched-chain amino acid aminotransferase: SSUD9_0921.
L-Homocysteine <=> L-Methionine. 5-Methyltetrahydropteroyltri-L-glutamate + L-Homocysteine <=> Tetrahydropteroyltri-L-glutamate + L-Methionine (R04405, EC 2.1.1.14). Catalysed by 5-methyltetrahydropteroyltriglutamate--homocysteine methyltransferase: metE (SSUD9_1781).
D-Glycerate <=> 2-Phospho-D-glycerate. D-Glycerate + ATP <=> 2-Phospho-D-glycerate + ADP (R08572, EC 2.7.1.165). Catalysed by glycerate 2-kinase: SSUD9_1514.
2-Phospho-D-glycerate <=> Phosphoenolpyruvate. 2-Phospho-D-glycerate <=> Phosphoenolpyruvate + H2O (R00658, EC 4.2.1.11). Catalysed by enolase 1/2/3: eno (SSUD9_1510).
2-Phospho-D-glycerate <=> 3-Phospho-D-glycerate (R01518, EC 5.4.2.11). Catalysed by 2,3-bisphosphoglycerate-dependent phosphoglycerate mutase: gpmA (SSUD9_1648).
Ammonia <=> Carbamoyl phosphate. ATP + Ammonia + HCO3- <=> ADP + Carbamoyl phosphate + H2O (R00150, EC 2.7.2.2). Catalysed by carbamate kinase: SSUD9_0791.
Ammonia <=> L-Glutamine. L-Glutamine + H2O <=> L-Glutamate + Ammonia (R00256, EC 6.3.5.5). Catalysed by carbamoyl-phosphate synthase large subunit: carB; carbamoyl-phosphate synthase small subunit: carA.
L-Proline <=> (S)-1-Pyrroline-5-carboxylate. L-Proline + NAD+ <=> (S)-1-Pyrroline-5-carboxylate + NADH + H+ (R01248, EC 1.5.1.2). Catalysed by pyrroline-5-carboxylate reductase: proC (SSUD9_0735).
L-Proline <=> (S)-1-Pyrroline-5-carboxylate. L-Proline + NADP+ <=> (S)-1-Pyrroline-5-carboxylate + NADPH + H+ (R01251, EC 1.5.1.2). Catalysed by pyrroline-5-carboxylate reductase: proC.
Links Glycerol and Glycerone. Glycerol + NAD+ <=> Glycerone + NADH + H+ (R01034, EC 1.1.1.6). Catalysed by glycerol dehydrogenase: gldA (SSUD9_0884).
Phosphatidate <=> CDP-diacylglycerol. CTP + Phosphatidate <=> Diphosphate + CDP-diacylglycerol (R01799, EC 2.7.7.41). Catalysed by phosphatidate cytidylyltransferase: SSUD9_1982.
Phosphatidate <=> 1-Acyl-sn-glycerol 3-phosphate. Phosphatidate + CoA <=> 1-Acyl-sn-glycerol 3-phosphate + Acyl-CoA (R02241, EC 2.3.1.51). Catalysed by 1-acyl-sn-glycerol-3-phosphate acyltransferase: SSUD9_0821.
1,2-Diacyl-sn-glycerol <=> Phosphatidate. ATP + 1,2-Diacyl-sn-glycerol <=> ADP + Phosphatidate (R02240, EC 2.7.1.107). Catalysed by diacylglycerol kinase (ATP): yegS (SSUD9_1342).
ADP <=> ATP. ATP + NDP <=> ADP + Nucleoside triphosphate (R00331, EC 2.7.4.6). Catalysed by nucleoside-diphosphate kinase: ndk (SSUD9_0988).
L-Glutamate 5-semialdehyde <=> L-Glutamyl 5-phosphate. L-Glutamate 5-semialdehyde + Orthophosphate + NADP+ <=> L-Glutamyl 5-phosphate + NADPH + H+ (R03313, EC 1.2.1.41). Catalysed by glutamate-5-semialdehyde dehydrogenase: proA (SSUD9_0734).
sn-Glycerol 3-phosphate <=> Glycerone phosphate. sn-Glycerol 3-phosphate + NAD+ <=> Glycerone phosphate + NADH + H+ (R00842, EC 1.1.1.94). Catalysed by glycerol-3-phosphate dehydrogenase (NAD(P)+): gpsA (SSUD9_2061).
sn-Glycerol 3-phosphate <=> Glycerone phosphate. sn-Glycerol 3-phosphate + NADP+ <=> Glycerone phosphate + NADPH + H+ (R00844, EC 1.1.1.94). Catalysed by glycerol-3-phosphate dehydrogenase (NAD(P)+): gpsA.
sn-Glycerol 3-phosphate <=> 1-Acyl-sn-glycerol 3-phosphate. Acyl phosphate + sn-Glycerol 3-phosphate <=> 1-Acyl-sn-glycerol 3-phosphate + Orthophosphate (R12241, EC 2.3.1.275). Catalysed by acyl phosphate:glycerol-3-phosphate acyltransferase: SSUD9_0913.
D-Ribulose 5-phosphate <=> D-Xylulose 5-phosphate (R01529, EC 5.1.3.1). Catalysed by ribulose-phosphate 3-epimerase: rpe (SSUD9_2023).
D-Fructose 6-phosphate <=> D-Fructose 1,6-bisphosphate. ATP + D-Fructose 6-phosphate <=> ADP + D-Fructose 1,6-bisphosphate (R00756, EC 2.7.1.11). Catalysed by 6-phosphofructokinase 1: pfk (SSUD9_1430).
D-Fructose 1,6-bisphosphate <=> Glycerone phosphate + D-Glyceraldehyde 3-phosphate (R01068, EC 4.1.2.13). Catalysed by fructose-bisphosphate aldolase, class II: SSUD9_0366.
D-Glyceraldehyde 3-phosphate <=> Glycerone phosphate (R01015, EC 5.3.1.1). Catalysed by triosephosphate isomerase (TIM): tpiA (SSUD9_0557).
D-Glyceraldehyde 3-phosphate <=> 3-Phospho-D-glyceroyl phosphate. D-Glyceraldehyde 3-phosphate + Orthophosphate + NAD+ <=> 3-Phospho-D-glyceroyl phosphate + NADH + H+ (R01061, EC 1.2.1.12). Catalysed by glyceraldehyde 3-phosphate dehydrogenase (phosphorylating): plr (SSUD9_0161).
D-Glyceraldehyde 3-phosphate + D-Fructose 6-phosphate <=> D-Erythrose 4-phosphate + D-Xylulose 5-phosphate. D-Fructose 6-phosphate + D-Glyceraldehyde 3-phosphate <=> D-Erythrose 4-phosphate + D-Xylulose 5-phosphate (R01067, EC 2.2.1.1). Catalysed by transketolase: SSUD9_0192, SSUD9_0193, SSUD9_2072.
D-Glyceraldehyde 3-phosphate + Sedoheptulose 7-phosphate <=> D-Xylulose 5-phosphate + D-Ribose 5-phosphate. Sedoheptulose 7-phosphate + D-Glyceraldehyde 3-phosphate <=> D-Ribose 5-phosphate + D-Xylulose 5-phosphate (R01641, EC 2.2.1.1). Catalysed by transketolase: SSUD9_0192, SSUD9_0193, SSUD9_2072.
D-Ribose 5-phosphate <=> 5-Phospho-alpha-D-ribose 1-diphosphate. ATP + D-Ribose 5-phosphate <=> AMP + 5-Phospho-alpha-D-ribose 1-diphosphate (R01049, EC 2.7.6.1). Catalysed by ribose-phosphate pyrophosphokinase: SSUD9_0023, SSUD9_1241.
D-Ribose 5-phosphate <=> D-Ribulose 5-phosphate (R01056, EC 5.3.1.6). Catalysed by ribose 5-phosphate isomerase A: rpiA (SSUD9_1460).
D-Glyceraldehyde 3-phosphate + Sedoheptulose 7-phosphate <=> D-Erythrose 4-phosphate + D-Fructose 6-phosphate. Sedoheptulose 7-phosphate + D-Glyceraldehyde 3-phosphate <=> D-Erythrose 4-phosphate + D-Fructose 6-phosphate (R08575, EC 2.2.1.2). Catalysed by transaldolase: fsaA (SSUD9_0882).
2-Oxoadipate <=> Glutaryl-CoA. 2-Oxoadipate + CoA + NAD+ <=> Glutaryl-CoA + CO2 + NADH + H+ (R01933, EC 1.2.1.-). Catalysed by dihydrolipoyl dehydrogenase: acoL.
L-Arginine <=> L-Citrulline. L-Arginine + H2O <=> L-Citrulline + Ammonia (R00552, EC 3.5.3.6). Catalysed by arginine deiminase: arcA (SSUD9_0788).
Prephenate <=> 3-(4-Hydroxyphenyl)pyruvate. Prephenate + NAD+ <=> 3-(4-Hydroxyphenyl)pyruvate + CO2 + NADH + H+ (R01728, EC 1.3.1.12). Catalysed by prephenate dehydrogenase: tyrA (SSUD9_0727).
Isocitrate <=> Oxalosuccinate. Isocitrate + NADP+ <=> Oxalosuccinate + NADPH + H+ (R01899, EC 1.1.1.42). Catalysed by isocitrate dehydrogenase: icd (SSUD9_1361).
Oxalosuccinate <=> 2-Oxoglutarate. Oxalosuccinate <=> 2-Oxoglutarate + CO2 (R00268, EC 1.1.1.42). Catalysed by isocitrate dehydrogenase: icd.
D-Glucose 1-phosphate <=> alpha-D-Glucose 6-phosphate (R00959, EC 5.4.2.2). Catalysed by phosphoglucomutase: SSUD9_0860.
alpha-D-Glucose 6-phosphate <=> beta-D-Glucose 6-phosphate (R02739, EC 5.3.1.9). Catalysed by glucose-6-phosphate isomerase: pgi (SSUD9_2069).
beta-D-Glucose 6-phosphate <=> D-Glucono-1,5-lactone 6-phosphate. beta-D-Glucose 6-phosphate + NADP+ <=> D-Glucono-1,5-lactone 6-phosphate + NADPH + H+ (R02736, EC 1.1.1.363, 1.1.1.49). Catalysed by glucose-6-phosphate 1-dehydrogenase: zwf (SSUD9_1347).
D-Glucono-1,5-lactone 6-phosphate <=> 6-Phospho-D-gluconate. D-Glucono-1,5-lactone 6-phosphate + H2O <=> 6-Phospho-D-gluconate (R02035, EC 3.1.1.31). Catalysed by 6-phosphogluconolactonase: SSUD9_1505.
6-Phospho-D-gluconate <=> D-Ribulose 5-phosphate. 6-Phospho-D-gluconate + NADP+ <=> D-Ribulose 5-phosphate + CO2 + NADPH + H+ (R01528, EC 1.1.1.44). Catalysed by 6-phosphogluconate dehydrogenase: SSUD9_1741.
6-Phospho-D-gluconate <=> D-Ribulose 5-phosphate. 6-Phospho-D-gluconate + NAD+ <=> D-Ribulose 5-phosphate + CO2 + NADH + H+ (R10221, EC 1.1.1.343). Catalysed by 6-phosphogluconate dehydrogenase: SSUD9_1741.
beta-D-Glucose 6-phosphate <=> D-Glucono-1,5-lactone 6-phosphate. beta-D-Glucose 6-phosphate + NAD+ <=> D-Glucono-1,5-lactone 6-phosphate + NADH + H+ (R10907, EC 1.1.1.363). Catalysed by glucose-6-phosphate 1-dehydrogenase: zwf.
alpha-D-Glucose 6-phosphate <=> beta-D-Fructose 6-phosphate (R02740, EC 5.3.1.9). Catalysed by glucose-6-phosphate isomerase: pgi.
alpha-D-Glucose 6-phosphate <=> D-Fructose 6-phosphate (R13199, EC 5.3.1.9). Catalysed by glucose-6-phosphate isomerase: pgi.
D-Glucose 1-phosphate <=> D-Glucose 6-phosphate (R08639, EC 5.4.2.2). Catalysed by phosphoglucomutase: SSUD9_0860.
D-Glucose 6-phosphate <=> D-Glucose. ATP + D-Glucose <=> ADP + D-Glucose 6-phosphate (R00299, EC 2.7.1.2). Catalysed by glucokinase: glkA1 (SSUD9_0980).
D-Glucose 6-phosphate <=> D-Fructose 6-phosphate (R00771, EC 5.3.1.9). Catalysed by glucose-6-phosphate isomerase: pgi.
1D-myo-Inositol 3-phosphate <=> myo-Inositol. 1D-myo-Inositol 3-phosphate + H2O <=> myo-Inositol + Orthophosphate (R01187, EC 3.1.3.25). Catalysed by myo-inositol-1(or 4)-monophosphatase: SSUD9_1279.
Starch <=> D-Glucose 1-phosphate. Starch + Orthophosphate <=> Amylose + D-Glucose 1-phosphate (R02111, EC 2.4.1.1). Catalysed by glycogen phosphorylase: SSUD9_0412, glgP (SSUD9_1455); 4-alpha-glucanotransferase: malM (SSUD9_0411), SSUD9_2137; pullulanase: SSUD9_2143.
L-Homoserine <=> O-Succinyl-L-homoserine. Succinyl-CoA + L-Homoserine <=> CoA + O-Succinyl-L-homoserine (R01777, EC 2.3.1.46). Catalysed by homoserine O-succinyltransferase/O-acetyltransferase: SSUD9_0686.
O-Succinyl-L-homoserine <=> Succinate + L-Cystathionine. O-Succinyl-L-homoserine + L-Cysteine <=> L-Cystathionine + Succinate (R03260, EC 2.5.1.48). Catalysed by cystathionine gamma-synthase: SSUD9_1554.
L-Threonine <=> Glycine. L-Threonine <=> Glycine + Acetaldehyde (R00751, EC 4.1.2.48). Catalysed by threonine aldolase: SSUD9_0924.
L-Threonine <=> 2-Oxobutanoate. L-Threonine <=> 2-Oxobutanoate + Ammonia (R00996, EC 4.3.1.19). Catalysed by threonine dehydratase: SSUD9_1911.
Aminofructose 6-phosphate <=> Iminoerythrose 4-phosphate. Aminofructose 6-phosphate + D-Ribose 5-phosphate <=> Iminoerythrose 4-phosphate + Sedoheptulose 7-phosphate (R06590, EC 2.2.1.1). Catalysed by transketolase: SSUD9_0192, SSUD9_0193, SSUD9_2072.
AMP <=> ADP. ATP + AMP <=> 2 ADP (R00127, EC 2.7.4.3). Catalysed by adenylate kinase: adk (SSUD9_0099).
IMP <=> 1-(5'-Phosphoribosyl)-5-formamido-4-imidazolecarboxamide. IMP + H2O <=> 1-(5'-Phosphoribosyl)-5-formamido-4-imidazolecarboxamide (R01127, EC 3.5.4.10). Catalysed by phosphoribosylaminoimidazolecarboxamide formyltransferase / IMP cyclohydrolase: purH (SSUD9_0033).
IMP <=> Xanthosine 5'-phosphate. IMP + NAD+ + H2O <=> Xanthosine 5'-phosphate + NADH + H+ (R01130, EC 1.1.1.205). Catalysed by IMP dehydrogenase: SSUD9_2192.
Xanthosine 5'-phosphate <=> Xanthine. Xanthosine 5'-phosphate + Diphosphate <=> Xanthine + 5-Phospho-alpha-D-ribose 1-diphosphate (R02142, EC 2.4.2.8). Catalysed by hypoxanthine phosphoribosyltransferase: hpt (SSUD9_0014).
Xanthosine 5'-phosphate <=> Xanthosine. Xanthosine 5'-phosphate + H2O <=> Xanthosine + Orthophosphate (R02719, EC 3.1.3.5). Catalysed by 5'-nucleotidase: SSUD9_1529; 2',3'-cyclic-nucleotide 2'-phosphodiesterase / 3'-nucleotidase / 5'-nucleotidase: sntC (SSUD9_1147); 5'-nucleotidase / UDP-sugar diphosphatase: SSUD9_2121.
Xanthosine <=> Xanthine. Xanthosine + Orthophosphate <=> Xanthine + alpha-D-Ribose 1-phosphate (R02297, EC 2.4.2.1). Catalysed by purine-nucleoside phosphorylase: SSUD9_1457; purine-nucleoside phosphorylase: deoD (SSUD9_1456).
L-Asparagine <=> L-Aspartate. ATP + L-Aspartate + Ammonia <=> AMP + Diphosphate + L-Asparagine (R00483, EC 6.3.1.1). Catalysed by aspartate--ammonia ligase: SSUD9_0485.
L-Asparagine <=> L-Aspartate. L-Asparagine + H2O <=> L-Aspartate + Ammonia (R00485, EC 3.5.1.1). Catalysed by L-asparaginase: asnB (SSUD9_0372).
(S)-Lactate <=> Pyruvate. (S)-Lactate + NAD+ <=> Pyruvate + NADH + H+ (R00703, EC 1.1.1.27). Catalysed by L-lactate dehydrogenase: ldh (SSUD9_1250).
Ethanol <=> Acetaldehyde. Ethanol + NAD+ <=> Acetaldehyde + NADH + H+ (R00754, EC 1.1.1.1). Catalysed by acetaldehyde dehydrogenase / alcohol dehydrogenase: SSUD9_0306; alcohol dehydrogenase, propanol-preferring: adhP (SSUD9_0305).
5-Phosphoribosylamine <=> 5-Phospho-alpha-D-ribose 1-diphosphate. 5-Phosphoribosylamine + Diphosphate + L-Glutamate <=> L-Glutamine + 5-Phospho-alpha-D-ribose 1-diphosphate + H2O (R01072, EC 2.4.2.14). Catalysed by amidophosphoribosyltransferase: purF (SSUD9_0030).
L-Leucine <=> 4-Methyl-2-oxopentanoate. L-Leucine + 2-Oxoglutarate <=> 4-Methyl-2-oxopentanoate + L-Glutamate (R01090, EC 2.6.1.42). Catalysed by branched-chain amino acid aminotransferase: SSUD9_0921.
alpha-D-Glucose <=> beta-D-Glucose (R01602, EC 5.1.3.3). Catalysed by aldose 1-epimerase: SSUD9_0473.
beta-D-Glucose <=> beta-D-Glucose 6-phosphate. ATP + beta-D-Glucose <=> ADP + beta-D-Glucose 6-phosphate (R01600, EC 2.7.1.2). Catalysed by glucokinase: glkA1.
Apo-[acyl-carrier protein] <=> Acyl-carrier protein. CoA + Apo-[acyl-carrier protein] <=> Adenosine 3',5'-bisphosphate + Acyl-carrier protein (R01625, EC 2.7.8.7). Catalysed by holo-[acyl-carrier protein] synthase: acpS (SSUD9_1821).
alpha-D-Glucose <=> alpha-D-Glucose 6-phosphate. ATP + alpha-D-Glucose <=> ADP + alpha-D-Glucose 6-phosphate (R01786, EC 2.7.1.2). Catalysed by glucokinase: glkA1.
Bilirubin beta-diglucuronide <=> D-Urobilinogen. Bilirubin beta-diglucuronide + 2 H2O + 3 Reduced acceptor <=> D-Urobilinogen + 2 D-Glucuronate + 3 Acceptor (R04979, EC 3.2.1.31). Catalysed by beta-glucuronidase: uidA (SSUD9_1327).
N6-Acetyl-LL-2,6-diaminoheptanedioate <=> LL-2,6-Diaminoheptanedioate. N6-Acetyl-LL-2,6-diaminoheptanedioate + H2O <=> Acetate + LL-2,6-Diaminoheptanedioate (R02733, EC 3.5.1.47). Catalysed by N-acetyldiaminopimelate deacetylase: SSUD9_2065.
5-Phosphoribosylamine <=> 5'-Phosphoribosylglycinamide. ATP + 5-Phosphoribosylamine + Glycine <=> ADP + Orthophosphate + 5'-Phosphoribosylglycinamide (R04144, EC 6.3.4.13). Catalysed by phosphoribosylamine---glycine ligase: purD (SSUD9_0038).
5'-Phosphoribosylglycinamide <=> 5'-Phosphoribosyl-N-formylglycinamide. 10-Formyltetrahydrofolate + 5'-Phosphoribosylglycinamide <=> Tetrahydrofolate + 5'-Phosphoribosyl-N-formylglycinamide (R04325, EC 2.1.2.2). Catalysed by phosphoribosylglycinamide formyltransferase 1: purN (SSUD9_0032).
5'-Phosphoribosyl-N-formylglycinamide <=> 2-(Formamido)-N1-(5'-phosphoribosyl)acetamidine. ATP + 5'-Phosphoribosyl-N-formylglycinamide + L-Glutamine + H2O <=> ADP + Orthophosphate + 2-(Formamido)-N1-(5'-phosphoribosyl)acetamidine + L-Glutamate (R04463, EC 6.3.5.3). Catalysed by phosphoribosylformylglycinamidine synthase: SSUD9_0029.
2-(Formamido)-N1-(5'-phosphoribosyl)acetamidine <=> Aminoimidazole ribotide. ATP + 2-(Formamido)-N1-(5'-phosphoribosyl)acetamidine <=> ADP + Orthophosphate + Aminoimidazole ribotide (R04208, EC 6.3.3.1). Catalysed by phosphoribosylformylglycinamidine cyclo-ligase: SSUD9_0031.
Aminoimidazole ribotide <=> 5-Carboxyamino-1-(5-phospho-D-ribosyl)imidazole. ATP + Aminoimidazole ribotide + HCO3- <=> ADP + Orthophosphate + 5-Carboxyamino-1-(5-phospho-D-ribosyl)imidazole (R07404, EC 6.3.4.18). Catalysed by 5-(carboxyamino)imidazole ribonucleotide synthase: purK (SSUD9_0040).
5-Carboxyamino-1-(5-phospho-D-ribosyl)imidazole <=> 1-(5-Phospho-D-ribosyl)-5-amino-4-imidazolecarboxylate (R07405, EC 5.4.99.18). Catalysed by 5-(carboxyamino)imidazole ribonucleotide mutase: purE (SSUD9_0039).
1-(5-Phospho-D-ribosyl)-5-amino-4-imidazolecarboxylate <=> 1-(5'-Phosphoribosyl)-5-amino-4-(N-succinocarboxamide)-imidazole. ATP + 1-(5-Phospho-D-ribosyl)-5-amino-4-imidazolecarboxylate + L-Aspartate <=> ADP + Orthophosphate + 1-(5'-Phosphoribosyl)-5-amino-4-(N-succinocarboxamide)-imidazole (R04591, EC 6.3.2.6). Catalysed by phosphoribosylaminoimidazole-succinocarboxamide synthase: purC (SSUD9_0028).
1-(5'-Phosphoribosyl)-5-amino-4-(N-succinocarboxamide)-imidazole <=> 1-(5'-Phosphoribosyl)-5-amino-4-imidazolecarboxamide. 1-(5'-Phosphoribosyl)-5-amino-4-(N-succinocarboxamide)-imidazole <=> Fumarate + 1-(5'-Phosphoribosyl)-5-amino-4-imidazolecarboxamide (R04559, EC 4.3.2.2). Catalysed by adenylosuccinate lyase: purB (SSUD9_0042).
1-(5'-Phosphoribosyl)-5-amino-4-imidazolecarboxamide <=> 1-(5'-Phosphoribosyl)-5-formamido-4-imidazolecarboxamide. 10-Formyltetrahydrofolate + 1-(5'-Phosphoribosyl)-5-amino-4-imidazolecarboxamide <=> Tetrahydrofolate + 1-(5'-Phosphoribosyl)-5-formamido-4-imidazolecarboxamide (R04560, EC 2.1.2.3). Catalysed by phosphoribosylaminoimidazolecarboxamide formyltransferase / IMP cyclohydrolase: purH.
N6-Acetyl-LL-2,6-diaminoheptanedioate <=> N-Acetyl-L-2-amino-6-oxopimelate. N6-Acetyl-LL-2,6-diaminoheptanedioate + 2-Oxoglutarate <=> N-Acetyl-L-2-amino-6-oxopimelate + L-Glutamate (R04467, EC 2.6.1.-). Catalysed by aminotransferase: SSUD9_0024.
Links Sinigrin and Sinigrin-6-phosphate. Sinigrin + Protein N(pi)-phospho-L-histidine <=> Sinigrin-6-phosphate + Protein histidine (R13791, EC 2.7.1.-). Catalysed by beta-glucoside PTS system EIICBA component: SSUD9_1499, SSUD9_1860.
UDP-glucose <=> D-Glucose 1-phosphate. UTP + D-Glucose 1-phosphate <=> Diphosphate + UDP-glucose (R00289, EC 2.7.7.9). Catalysed by UTP--glucose-1-phosphate uridylyltransferase: SSUD9_2062.
D-Fructose <=> D-Fructose 6-phosphate. ATP + D-Fructose <=> ADP + D-Fructose 6-phosphate (R00760, EC 2.7.1.4). Catalysed by fructokinase: SSUD9_1824.
Sucrose <=> D-Fructose. Sucrose + H2O <=> D-Fructose + D-Glucose (R00801, EC 3.2.1.26). Catalysed by beta-fructofuranosidase: SSUD9_0656, SSUD9_1826.
Enzyme N6-(dihydrolipoyl)lysine + NAD+ <=> Enzyme N6-(lipoyl)lysine + NADH + H+ (R07618, EC 1.8.1.4). Catalysed by dihydrolipoyl dehydrogenase: acoL.
Sinigrin-6-phosphate + H2O <=> Allyl isothiocyanate + Sulfate + D-Glucose 6-phosphate (R13792, EC 3.2.1.86). Catalysed by 6-phospho-beta-glucosidase: SSUD9_0187, SSUD9_1498, SSUD9_1607, SSUD9_1840, SSUD9_1843, SSUD9_1853, SSUD9_1855, SSUD9_2094.

[Other genes on the map]
plsX (SSUD9_0026): fatty acid/phospholipid synthesis protein [K03621; EC 2.3.1.274]

[Modules complete in this genome]
Valine/isoleucine biosynthesis, pyruvate => valine / 2-oxobutanoate => isoleucine (M00019)
Cysteine biosynthesis, serine => cysteine (M00021)
C10-C20 isoprenoid biosynthesis, bacteria (M00364)
Threonine biosynthesis, aspartate => homoserine => threonine (M00018)
dTDP-L-Rha biosynthesis, Glc-1P => dTDP-L-Rha (M00793)

[Related pathways]
Glycolysis / Gluconeogenesis; Citrate cycle (TCA cycle); Pentose phosphate pathway; Ascorbate and aldarate metabolism; Ubiquinone and other terpenoid-quinone biosynthesis; Arginine biosynthesis; Purine metabolism; Alanine, aspartate and glutamate metabolism; Glycine, serine and threonine metabolism; Monobactam biosynthesis; Cysteine and methionine metabolism; Valine, leucine and isoleucine degradation; Valine, leucine and isoleucine biosynthesis; Lysine biosynthesis; Carbapenem biosynthesis; Tryptophan metabolism; Phenylalanine, tyrosine and tryptophan biosynthesis; Novobiocin biosynthesis; Cyanoamino acid metabolism; Starch and sucrose metabolism; Streptomycin biosynthesis; Polyketide sugar unit biosynthesis; Acarbose and validamycin biosynthesis; Glycerophospholipid metabolism; Glyoxylate and dicarboxylate metabolism; Butanoate metabolism; Riboflavin metabolism; Pantothenate and CoA biosynthesis; Terpenoid backbone biosynthesis
